One subsystem of Generic genome-scale metabolic model of Homo sapiens (jyryu3161/troppo), a genome-scale metabolic model of Homo sapiens: 2011 reactions and 447 genes (part 1 of 9).

reaction | equation | compartment | EC | gene rule | PMID
HMR_7294 | glucosyl-(alpha-D-mannosyl)6-beta-D-mannosyl-diacetylchitobiosyl-L-asparagine (protein) [endoplasmic reticulum] -> glucosyl-(alpha-D-mannosyl)6-beta-D-mannosyl-diacetylchitobiosyl-L-asparagine (protein) [Golgi apparatus] | several | - | - | -
HMR_7295 | (alpha-D-Glucosyl)3-(alpha-D-mannosyl)8-beta-D-mannosyl-diacetylchitobiosyl-L-asparagine (protein) [endoplasmic reticulum] -> (alpha-D-Glucosyl)3-(alpha-D-mannosyl)8-beta-D-mannosyl-diacetylchitobiosyl-L-asparagine (protein) [Golgi apparatus] | several | - | - | -
HMR_7298 | glucosyl-(alpha-D-mannosyl)7-beta-D-mannosyl-diacetylchitobiosyl-L-asparagine, isoform B (protein) [endoplasmic reticulum] -> glucosyl-(alpha-D-mannosyl)7-beta-D-mannosyl-diacetylchitobiosyl-L-asparagine, isoform B (protein) [Golgi apparatus] | several | - | - | -
HMR_7300 | (alpha-D-mannosyl)7-beta-D-mannosyl-diacetylchitobiosyl-L-asparagine, isoform B (protein) [endoplasmic reticulum] -> (alpha-D-mannosyl)7-beta-D-mannosyl-diacetylchitobiosyl-L-asparagine, isoform B (protein) [Golgi apparatus] | several | - | - | -
HMR_2412 | (4Z,7Z,10Z,13Z,16Z)-docosapentaenoyl-CoA [cytosol] <-> (4Z,7Z,10Z,13Z,16Z)-docosapentaenoyl-CoA [peroxisome] | several | - | - | -
HMR 3106 | acetyl-CoA [cytosol] <-> acetyl-CoA [peroxisome] | several | - | - | -
HMR 3478 | phytanic acid [cytosol] -> phytanic acid [peroxisome] | several | - | - | -
HMR_3481 | phytanoyl-CoA [cytosol] <-> phytanoyl-CoA [peroxisome] | several | - | SCP2 | -
Cholate Coenzyme A Ligase | 3alpha,7alpha,12alpha-trihydroxy-5beta-cholestanate [cytosol] <-> 3alpha,7alpha,12alpha-trihydroxy-5beta-cholestanate [mitochondria] | several | 6.2.1.7 | SLC27A5 or SLC27A2 | 12543708
Lipid, Flip-Flop Intracellular Transport | 3alpha,7alpha,12alpha-trihydroxy-5beta-cholestanate [mitochondria] <-> 3alpha,7alpha,12alpha-trihydroxy-5beta-cholestanate [peroxisome] | several | 2.3.1.21 | - | 12840657
HMR 1623 | 3alpha,7alpha,12alpha-trihydroxy-5beta-cholestanate [cytosol] <-> 3alpha,7alpha,12alpha-trihydroxy-5beta-cholestanate [peroxisome] | several | - | - | -
HMR_1622 | 3alpha,7alpha,12alpha-trihydroxy-5beta-cholestanate [cytosol] + ATP [cytosol] + H2O [cytosol] -> 3alpha,7alpha,12alpha-trihydroxy-5beta-cholestanate [peroxisome] + ADP [cytosol] + H+ [cytosol] + Pi [cytosol] | several | - | ABCD3 | 17173541
Cholate Coenzyme A Ligase | cholate [peroxisome] -> cholate [cytosol] | several | 6.2.1.7 | SLC27A5 or SLC27A2 | 12543708
HMR_1850 | cholate [cytosol] <-> cholate [endoplasmic reticulum] | several | - | - | 15975683
Cholate Coenzyme A Ligase | cholate [mitochondria] -> cholate [cytosol] | several | 6.2.1.7 | SLC27A5 or SLC27A2 | 12543708
HMR_1694 | 3alpha,7alpha-dihydroxy-5beta-cholestanate [cytosol] <-> 3alpha,7alpha-dihydroxy-5beta-cholestanate [mitochondria] | several | 2.3.1.176, 2.3.1.16 | ACAA1 or HADHB or MYO5B or ACAA2 | 12543708
HMR_1696 | 3alpha,7alpha-dihydroxy-5beta-cholestanate [cytosol] + ATP [cytosol] + H2O [cytosol] -> 3alpha,7alpha-dihydroxy-5beta-cholestanate [peroxisome] + ADP [cytosol] + H+ [cytosol] + Pi [cytosol] | several | - | ABCD3 | 17173541
HMR_1717 | chenodeoxycholoyl-CoA [cytosol] <-> chenodeoxycholoyl-CoA [peroxisome] | several | - | - | 10884298, 6469982
HMR_1725 | chenodeoxycholoyl-CoA [cytosol] <-> chenodeoxycholoyl-CoA [endoplasmic reticulum] | several | - | - | 10884298, 6469982
HMR_1772 | 5beta-cholestane-3alpha,7alpha,12alpha,26-tetrol [cytosol] <-> 5beta-cholestane-3alpha,7alpha,12alpha,26-tetrol [mitochondria] | several | - | - | 12543708
HMR_1854 | chenodiol [cytosol] <-> chenodiol [endoplasmic reticulum] | several | - | - | 15975683
HMR_4271 | NADH [mitochondria] + NADP+ [mitochondria] + H+ [inner mitochondria] -> H+ [mitochondria] + NAD+ [mitochondria] + NADPH [mitochondria] | several | 1.6.1.1, 1.6.1.2 | NNT | 10216162, 12223207
HMR 0164 | valeric acid [extracellular] <-> valeric acid [cytosol] | several | - | SLC27A6 or FABP3 or SLC27A1 or CD36 or SLC27A3 or FABP2 or FABP1 or FABP7 or FABP5 or SLC27A4 or FABP6 or FABP4 or FABP12 or FABP9 | -
HMR 0167 | hexanoic acid [extracellular] <-> hexanoic acid [cytosol] | several | - | SLC27A6 or FABP3 or SLC27A1 or CD36 or SLC27A3 or FABP2 or FABP1 or FABP7 or FABP5 or SLC27A4 or FABP6 or FABP4 or FABP12 or FABP9 | -
HMR 0170 | heptylic acid [extracellular] <-> heptylic acid [cytosol] | several | - | SLC27A6 or FABP3 or SLC27A1 or CD36 or SLC27A3 or FABP2 or FABP1 or FABP7 or FABP5 or SLC27A4 or FABP6 or FABP4 or FABP12 or FABP9 | -
HMR_0173 | octanoic acid [extracellular] <-> octanoic acid [cytosol] | several | - | SLC27A6 or FABP3 or SLC27A1 or CD36 or SLC27A3 or FABP2 or FABP1 or FABP7 or FABP5 or SLC27A4 or FABP6 or FABP4 or FABP12 or FABP9 | -
HMR 0176 | nonanoic acid [extracellular] <-> nonanoic acid [cytosol] | several | - | SLC27A6 or FABP3 or SLC27A1 or CD36 or SLC27A3 or FABP2 or FABP1 or FABP7 or FABP5 or SLC27A4 or FABP6 or FABP4 or FABP12 or FABP9 | -
HMR_0179 | decanoic acid [extracellular] <-> decanoic acid [cytosol] | several | - | SLC27A6 or FABP3 or SLC27A1 or CD36 or SLC27A3 or FABP2 or FABP1 or FABP7 or FABP5 or SLC27A4 or FABP6 or FABP4 or FABP12 or FABP9 | 12856180, 12883891, 11023036, 1554704, 18021224, 4553030, 793184, 8725559, 8781017, 12739169
HMR 0183 | undecylic acid [extracellular] <-> undecylic acid [cytosol] | several | - | SLC27A6 or FABP3 or SLC27A1 or CD36 or SLC27A3 or FABP2 or FABP1 or FABP7 or FABP5 or SLC27A4 or FABP6 or FABP4 or FABP12 or FABP9 | -
HMR_0348 | linolenate [extracellular] -> linolenate [cytosol] | several | - | SLC27A6 or FABP3 or SLC27A1 or CD36 or SLC27A3 or FABP2 or FABP1 or FABP7 or FABP5 or SLC27A4 or FABP6 or FABP4 or FABP12 or FABP9 | 12883891, 12856180, 11023036, 1554704, 18021224, 4553030, 793184, 8725559, 8781017, 12739169
HMR_0396 | linoleate [extracellular] -> linoleate [cytosol] | several | - | SLC27A6 or FABP3 or SLC27A1 or CD36 or SLC27A3 or FABP2 or FABP1 or FABP7 or FABP5 or SLC27A4 or FABP6 or FABP4 or FABP12 or FABP9 | 12883891, 12856180, 11023036, 1554704, 18021224, 4553030, 793184, 8725559, 8781017, 12739169
HMR_0408 | arachidonate [extracellular] -> arachidonate [cytosol] | several | - | SLC27A6 or FABP3 or SLC27A1 or CD36 or SLC27A3 or FABP2 or FABP1 or FABP7 or FABP5 or SLC27A4 or FABP6 or FABP4 or FABP12 or FABP9 | 12883891, 12856180, 11023036, 1554704, 18021224, 4553030, 793184, 8725559, 8781017, 12739169
HMR_6123 | arachidonate [extracellular] + glutathionyl-leukotriene C4 [cytosol] + HCO3- [cytosol] <-> arachidonate [cytosol] + glutathionyl-leukotriene C4 [extracellular] + HCO3- [extracellular] | several | - | SLCO1B1 | 14579113, 11076396
HMR_6124 | arachidonate [extracellular] + HCO3- [cytosol] + S-glutathionyl-2-4-dinitrobenzene [cytosol] <-> arachidonate [cytosol] + HCO3- [extracellular] + S-glutathionyl-2-4-dinitrobenzene [extracellular] | several | - | SLCO1B1 | 14579113, 11076396
HMR_6125 | arachidonate [extracellular] + HCO3- [cytosol] + S-glutathionyl-ethacrynic acid [cytosol] <-> arachidonate [cytosol] + HCO3- [extracellular] + S-glutathionyl-ethacrynic acid [extracellular] | several | - | SLCO1B1 | 14579113, 11076396
HMR_6218 | arachidonate [extracellular] + GSH [cytosol] + HCO3- [cytosol] <-> arachidonate [cytosol] + GSH [extracellular] + HCO3- [extracellular] | several | - | SLCO2A1 | 11076394, 11076396, 14579113
Utilized Transport | arachidonate [cytosol] + L-carnitine [endoplasmic reticulum] <-> arachidonate [endoplasmic reticulum] + L-carnitine [cytosol] | several | - | - | 17466261
HMR_8676 | L-carnitine [cytosol] <-> L-carnitine [extracellular] | several | - | SLC22A4 or SLC22A5 | -
Transport of Hexadecenoate (N-C16:1) via Carnitine Antiport | L-carnitine [extracellular] + palmitolate [cytosol] <-> L-carnitine [cytosol] + palmitolate [extracellular] | several | 2.7.8.27 | - | 22041191
HMR_0158 | butyryl-CoA [mitochondria] + L-carnitine [cytosol] <-> butyryl-CoA [cytosol] + L-carnitine [mitochondria] | several | - | ELOVL5 or AGPAT4 or PNPLA3 or TAFAZZIN or LPCAT3 or LPGAT1 or MBOAT7 or ESCO1 or MBOAT2 or EGFR or OXSM or AGPAT3 or SLC33A1 or ELOVL6 or ESCO2 or LPCAT4 or HYAL3 or ELOVL2 | 14598172, 6361812, 8132483
Transport of Hexadecenoate (N-C16:1) via Carnitine Antiport, Mitochondrial | L-carnitine [mitochondria] + palmitolate [cytosol] <-> L-carnitine [cytosol] + palmitolate [mitochondria] | several | 2.7.1.91 | - | 22041191
HMR_3026 | L-carnitine [cytosol] <-> L-carnitine [peroxisome] | several | - | SLC22A5 | 10460205, 1296165, 16288981, 17466261, 2199597, 6219439, 6361812, 8353366
Esterification of Butyrylcoa to Butyrylcarnitine for Transport | butyryl-CoA + L-carnitine <-> CoA + O-butanoylcarnitine | peroxisome | - | CROT | 11356164
Transport of Bytyrylcarnitine from Peroxisomes | O-butanoylcarnitine [peroxisome] <-> O-butanoylcarnitine [cytosol] | several | - | SLC25A20 | -
Transport of Bytyrylcarnitine into Mitochondrial Matrix | O-butanoylcarnitine [cytosol] <-> O-butanoylcarnitine [mitochondria] | several | - | SLC25A20 | -
Facilitated Diffusion | L-carnitine [cytosol] + linoleic-carnitine [peroxisome] -> L-carnitine [peroxisome] + linoleic-carnitine [cytosol] | several | - | - | 14598172, 1735445, 18406340, 1988962, 2351134, 2355017, 6361812, 7892212, 8132483
Transport of Linoleyl Carnitine, Sodium Symport | linoleic-carnitine [cytosol] + Na+ [cytosol] <-> Na+ [extracellular] + linoleic-carnitine [extracellular] | several | 3.1.1.4 | - | -
Transport of Linoleyl Carnitine, Diffusion | linoleic-carnitine [cytosol] <-> linoleic-carnitine [extracellular] | several | - | - | -
Facilitated Diffusion | L-carnitine [cytosol] + arachidonyl-carnitine [peroxisome] -> arachidonyl-carnitine [cytosol] + L-carnitine [peroxisome] | several | - | - | 14598172, 1735445, 18406340, 1988962, 2351134, 2355017, 6361812, 7892212, 8132483
Utilized Transport | L-carnitine [endoplasmic reticulum] + palmitate [cytosol] <-> L-carnitine [cytosol] + palmitate [endoplasmic reticulum] | several | - | - | 17466261
Utilized Transport | L-carnitine [endoplasmic reticulum] + oleate [cytosol] <-> L-carnitine [cytosol] + oleate [endoplasmic reticulum] | several | - | - | 17466261
Utilized Transport | L-carnitine [endoplasmic reticulum] + palmitolate [cytosol] <-> L-carnitine [cytosol] + palmitolate [endoplasmic reticulum] | several | - | - | 17466261
Palmitate Er Export | palmitate [endoplasmic reticulum] -> palmitate [cytosol] | several | - | - | -
HMR_0224 | ATP [cytosol] + H2O [cytosol] + palmitate [cytosol] -> ADP [cytosol] + H+ [cytosol] + palmitate [extracellular] + Pi [cytosol] | several | - | ABCA1 | 16858612
HMR_0216 | palmitate [extracellular] -> palmitate [cytosol] | several | - | SLC27A6 or FABP3 or SLC27A1 or CD36 or SLC27A3 or FABP2 or FABP1 or FABP7 or FABP5 or SLC27A4 or FABP6 or FABP4 or FABP12 or FABP9 | 12883891, 12856180, 11023036, 1554704, 18021224, 4553030, 793184, 8725559, 8781017, 12739169
HMR_0225 | palmitolate [extracellular] -> palmitolate [cytosol] | several | - | SLC27A6 or FABP3 or SLC27A1 or CD36 or SLC27A3 or FABP2 or FABP1 or FABP7 or FABP5 or SLC27A4 or FABP6 or FABP4 or FABP12 or FABP9 | 12856180, 12883891, 11023036, 1554704, 18021224, 4553030, 793184, 8725559, 8781017, 12739169
HMR_4436 | GSH [cytosol] + HCO3- [cytosol] + histamine [extracellular] <-> GSH [extracellular] + HCO3- [extracellular] + histamine [cytosol] | several | - | SLCO1A2 and SLCO1B3 | 14579113
HMR_6060 | GSH [cytosol] + HCO3- [cytosol] + lithocholate [extracellular] <-> GSH [extracellular] + HCO3- [extracellular] + lithocholate [cytosol] | several | - | SLCO1A2 and SLCO1B3 | 11076394, 11076396, 14579113
HMR_6061 | GSH [cytosol] + HCO3- [cytosol] + taurolithocholate [extracellular] <-> GSH [extracellular] + HCO3- [extracellular] + taurolithocholate [cytosol] | several | - | SLCO1A2 and SLCO1B3 | 11076394, 11076396, 14579113
HMR_6062 | glycolithocholate [extracellular] + GSH [cytosol] + HCO3- [cytosol] <-> glycolithocholate [cytosol] + GSH [extracellular] + HCO3- [extracellular] | several | - | SLCO1A2 and SLCO1B3 | 11076394, 11076396, 14579113
HMR_6074 | glutathionyl-leukotriene C4 [cytosol] + glycolithocholate [extracellular] + HCO3- [cytosol] <-> glutathionyl-leukotriene C4 [extracellular] + glycolithocholate [cytosol] + HCO3- [extracellular] | several | - | SLCO1A2 and SLCO1B3 | 11076394, 11076396, 14579113
HMR_1898 | glutathionyl-leukotriene C4 [cytosol] + HCO3- [cytosol] + noradrenaline [extracellular] <-> glutathionyl-leukotriene C4 [extracellular] + HCO3- [extracellular] + noradrenaline [cytosol] | several | - | SLC7A9 or SLCO1A2 or SLCO1B3 | 14579113
HMR_1901 | glutathionyl-leukotriene C4 [cytosol] + HCO3- [cytosol] + serotonin [extracellular] <-> glutathionyl-leukotriene C4 [extracellular] + HCO3- [extracellular] + serotonin [cytosol] | several | - | SLC7A9 or SLCO1A2 or SLCO1B3 | 14579113
HMR_1904 | acetylcholine [extracellular] + glutathionyl-leukotriene C4 [cytosol] + HCO3- [cytosol] <-> acetylcholine [cytosol] + glutathionyl-leukotriene C4 [extracellular] + HCO3- [extracellular] | several | - | SLC7A9 or SLCO1A2 or SLCO1B3 | 14579113
HMR_1905 | acetylcholine [extracellular] + HCO3- [cytosol] + S-glutathionyl-2-4-dinitrobenzene [cytosol] <-> acetylcholine [cytosol] + HCO3- [extracellular] + S-glutathionyl-2-4-dinitrobenzene [extracellular] | several | - | SLC7A9 or SLCO1A2 or SLCO1B3 | 14579113
HMR_1906 | acetylcholine [extracellular] + HCO3- [cytosol] + S-glutathionyl-ethacrynic acid [cytosol] <-> acetylcholine [cytosol] + HCO3- [extracellular] + S-glutathionyl-ethacrynic acid [extracellular] | several | - | SLC7A9 or SLCO1A2 or SLCO1B3 | 14579113
HMR_6216 | acetylcholine [extracellular] + GSH [cytosol] + HCO3- [cytosol] <-> acetylcholine [cytosol] + GSH [extracellular] + HCO3- [extracellular] | several | - | SLCO1A2 and SLCO1B3 | 14579113
HMR_8363 | acetylcholine [cytosol] <-> acetylcholine [nucleus] | several | - | - | -
HMR_6063 | GSH [cytosol] + HCO3- [cytosol] + ursodeoxycholate [extracellular] <-> GSH [extracellular] + HCO3- [extracellular] + ursodeoxycholate [cytosol] | several | - | SLCO1A2 and SLCO1B3 | 11076394, 11076396, 14579113
HMR_6064 | GSH [cytosol] + HCO3- [cytosol] + tauroursodeoxycholate [extracellular] <-> GSH [extracellular] + HCO3- [extracellular] + tauroursodeoxycholate [cytosol] | several | - | SLCO1A2 and SLCO1B3 | 11076394, 11076396, 14579113
HMR_6065 | glycoursodeoxycholate [extracellular] + GSH [cytosol] + HCO3- [cytosol] <-> glycoursodeoxycholate [cytosol] + GSH [extracellular] + HCO3- [extracellular] | several | - | SLCO1A2 and SLCO1B3 | 11076394, 11076396, 14579113
HMR_6083 | glutathionyl-leukotriene C4 [cytosol] + glycoursodeoxycholate [extracellular] + HCO3- [cytosol] <-> glutathionyl-leukotriene C4 [extracellular] + glycoursodeoxycholate [cytosol] + HCO3- [extracellular] | several | - | SLCO1A2 and SLCO1B3 | 11076394, 11076396, 14579113
HMR_1907 | dopamine [extracellular] + glutathionyl-leukotriene C4 [cytosol] + HCO3- [cytosol] <-> dopamine [cytosol] + glutathionyl-leukotriene C4 [extracellular] + HCO3- [extracellular] | several | - | SLC7A9 or SLCO1A2 or SLCO1B3 | 14579113
HMR_1908 | dopamine [extracellular] + HCO3- [cytosol] + S-glutathionyl-2-4-dinitrobenzene [cytosol] <-> dopamine [cytosol] + HCO3- [extracellular] + S-glutathionyl-2-4-dinitrobenzene [extracellular] | several | - | SLC7A9 or SLCO1A2 or SLCO1B3 | 14579113
HMR_1909 | dopamine [extracellular] + HCO3- [cytosol] + S-glutathionyl-ethacrynic acid [cytosol] <-> dopamine [cytosol] + HCO3- [extracellular] + S-glutathionyl-ethacrynic acid [extracellular] | several | - | SLC7A9 or SLCO1A2 or SLCO1B3 | 14579113
HMR_6217 | dopamine [extracellular] + GSH [cytosol] + HCO3- [cytosol] <-> dopamine [cytosol] + GSH [extracellular] + HCO3- [extracellular] | several | - | SLCO1A2 and SLCO1B3 | 14579113
HMR_6732 | dopamine [cytosol] <-> dopamine [extracellular] | several | - | SLC22A2 or SLC22A3 or SLC29A4 or SLC22A1 | 12883891
Dopa Transport by Ent4 | dopamine [extracellular] + H+ [extracellular] <-> dopamine [cytosol] + H+ [cytosol] | several | - | SLC29A4 | -
HMR_6066 | GSH [cytosol] + HCO3- [cytosol] + sulfoglycolithocholate [extracellular] <-> GSH [extracellular] + HCO3- [extracellular] + sulfoglycolithocholate [cytosol] | several | - | SLCO1A2 and SLCO1B3 | 11076394, 11076396, 14579113
HMR_6067 | GSH [cytosol] + HCO3- [cytosol] + sulfotaurolithocholate [extracellular] <-> GSH [extracellular] + HCO3- [extracellular] + sulfotaurolithocholate [cytosol] | several | - | SLCO1A2 and SLCO1B3 | 11076394, 11076396, 14579113
HMR_6095 | bilirubin [extracellular] + GSH [cytosol] + HCO3- [cytosol] <-> bilirubin [cytosol] + GSH [extracellular] + HCO3- [extracellular] | several | - | SLCO1A2 and SLCO1B3 | 11076394, 11076396, 14579113
HMR_6108 | bilirubin [extracellular] + glutathionyl-leukotriene C4 [cytosol] + HCO3- [cytosol] <-> bilirubin [cytosol] + glutathionyl-leukotriene C4 [extracellular] + HCO3- [extracellular] | several | - | SLCO1A2 and SLCO1B3 | 14579113, 11076396
HMR_6109 | bilirubin [extracellular] + HCO3- [cytosol] + S-glutathionyl-2-4-dinitrobenzene [cytosol] <-> bilirubin [cytosol] + HCO3- [extracellular] + S-glutathionyl-2-4-dinitrobenzene [extracellular] | several | - | SLCO1A2 and SLCO1B3 | 14579113, 11076396
HMR_6110 | bilirubin [extracellular] + HCO3- [cytosol] + S-glutathionyl-ethacrynic acid [cytosol] <-> bilirubin [cytosol] + HCO3- [extracellular] + S-glutathionyl-ethacrynic acid [extracellular] | several | - | SLCO1A2 and SLCO1B3 | 14579113, 11076396
HMR_4765 | bilirubin [cytosol] <-> bilirubin [endoplasmic reticulum] | several | - | - | 12883891, 12856180, 11023036, 1554704, 18021224, 4553030, 793184, 8725559, 8781017, 12739169
HMR_5004 | bilirubin [cytosol] + Na+ [cytosol] <-> bilirubin [endoplasmic reticulum] + Na+ [endoplasmic reticulum] | several | - | CP | 11023036, 1554704, 18021224, 4553030, 8725559
HMR_1899 | HCO3- [cytosol] + noradrenaline [extracellular] + S-glutathionyl-2-4-dinitrobenzene [cytosol] <-> HCO3- [extracellular] + noradrenaline [cytosol] + S-glutathionyl-2-4-dinitrobenzene [extracellular] | several | - | SLC7A9 or SLCO1A2 or SLCO1B3 | 14579113
HMR_1900 | HCO3- [cytosol] + noradrenaline [extracellular] + S-glutathionyl-ethacrynic acid [cytosol] <-> HCO3- [extracellular] + noradrenaline [cytosol] + S-glutathionyl-ethacrynic acid [extracellular] | several | - | SLC7A9 or SLCO1A2 or SLCO1B3 | 14579113
HMR_1903 | HCO3- [cytosol] + serotonin [extracellular] + S-glutathionyl-ethacrynic acid [cytosol] <-> HCO3- [extracellular] + serotonin [cytosol] + S-glutathionyl-ethacrynic acid [extracellular] | several | - | SLC7A9 or SLCO1A2 or SLCO1B3 | 14579113
HMR_4433 | glutathionyl-leukotriene C4 [cytosol] + HCO3- [cytosol] + histamine [extracellular] <-> glutathionyl-leukotriene C4 [extracellular] + HCO3- [extracellular] + histamine [cytosol] | several | - | SLCO1A2 and SLCO1B3 | 14579113
HMR_6068 | glutathionyl-leukotriene C4 [cytosol] + HCO3- [cytosol] + lithocholate [extracellular] <-> glutathionyl-leukotriene C4 [extracellular] + HCO3- [extracellular] + lithocholate [cytosol] | several | - | SLCO1A2 and SLCO1B3 | 11076394, 11076396, 14579113
HMR_6071 | glutathionyl-leukotriene C4 [cytosol] + HCO3- [cytosol] + taurolithocholate [extracellular] <-> glutathionyl-leukotriene C4 [extracellular] + HCO3- [extracellular] + taurolithocholate [cytosol] | several | - | SLCO1A2 and SLCO1B3 | 11076394, 11076396, 14579113
HMR_6077 | glutathionyl-leukotriene C4 [cytosol] + HCO3- [cytosol] + ursodeoxycholate [extracellular] <-> glutathionyl-leukotriene C4 [extracellular] + HCO3- [extracellular] + ursodeoxycholate [cytosol] | several | - | SLCO1A2 and SLCO1B3 | 11076394, 11076396, 14579113
HMR_6080 | glutathionyl-leukotriene C4 [cytosol] + HCO3- [cytosol] + tauroursodeoxycholate [extracellular] <-> glutathionyl-leukotriene C4 [extracellular] + HCO3- [extracellular] + tauroursodeoxycholate [cytosol] | several | - | SLCO1A2 and SLCO1B3 | 11076394, 11076396, 14579113
HMR_6086 | glutathionyl-leukotriene C4 [cytosol] + HCO3- [cytosol] + sulfoglycolithocholate [extracellular] <-> glutathionyl-leukotriene C4 [extracellular] + HCO3- [extracellular] + sulfoglycolithocholate [cytosol] | several | - | SLCO1A2 and SLCO1B3 | 11076394, 11076396, 14579113
HMR_6089 | glutathionyl-leukotriene C4 [cytosol] + HCO3- [cytosol] + sulfotaurolithocholate [extracellular] <-> glutathionyl-leukotriene C4 [extracellular] + HCO3- [extracellular] + sulfotaurolithocholate [cytosol] | several | - | SLCO1A2 and SLCO1B3 | 11076394, 11076396, 14579113
HMR_6092 | glutathionyl-leukotriene C4 [cytosol] + HCO3- [cytosol] + sulfochenodeoxycholate [extracellular] <-> glutathionyl-leukotriene C4 [extracellular] + HCO3- [extracellular] + sulfochenodeoxycholate [cytosol] | several | - | SLCO1A2 and SLCO1B3 | 11076394, 11076396, 14579113
HMR_6111 | glutathionyl-leukotriene C4 [cytosol] + HCO3- [cytosol] + thyroxine [extracellular] <-> glutathionyl-leukotriene C4 [extracellular] + HCO3- [extracellular] + thyroxine [cytosol] | several | - | SLCO1A2 and SLCO1B3 | 14579113, 11076396
HMR_6114 | glutathionyl-leukotriene C4 [cytosol] + HCO3- [cytosol] + triiodothyronine [extracellular] <-> glutathionyl-leukotriene C4 [extracellular] + HCO3- [extracellular] + triiodothyronine [cytosol] | several | - | SLCO1A2 and SLCO1B3 | 14579113, 11076396
HMR_6117 | glutathionyl-leukotriene C4 [cytosol] + HCO3- [cytosol] + reverse triiodthyronine [extracellular] <-> glutathionyl-leukotriene C4 [extracellular] + HCO3- [extracellular] + reverse triiodthyronine [cytosol] | several | - | SLCO1A2 and SLCO1B3 | 14579113, 11076396
HMR_6120 | glutathionyl-leukotriene C4 [cytosol] + HCO3- [cytosol] + prostaglandin E2 [extracellular] <-> glutathionyl-leukotriene C4 [extracellular] + HCO3- [extracellular] + prostaglandin E2 [cytosol] | several | - | SLCO1A2 and SLCO1B3 | 14579113, 11076396
HMR_6126 | glutathionyl-leukotriene C4 [cytosol] + HCO3- [cytosol] + leukotriene C4 [extracellular] <-> glutathionyl-leukotriene C4 [extracellular] + HCO3- [extracellular] + leukotriene C4 [cytosol] | several | - | SLCO1B1 | 14579113, 11076396
HMR_6130 | estrone 3-sulfate [extracellular] + glutathionyl-leukotriene C4 [cytosol] + HCO3- [cytosol] <-> estrone 3-sulfate [cytosol] + glutathionyl-leukotriene C4 [extracellular] + HCO3- [extracellular] | several | - | SLCO1B1 | 14579113, 11076396
HMR_6131 | estrone 3-sulfate [extracellular] + HCO3- [cytosol] + S-glutathionyl-2-4-dinitrobenzene [cytosol] <-> estrone 3-sulfate [cytosol] + HCO3- [extracellular] + S-glutathionyl-2-4-dinitrobenzene [extracellular] | several | - | SLCO1B1 | 14579113, 11076396
HMR_4434 | HCO3- [cytosol] + histamine [extracellular] + S-glutathionyl-2-4-dinitrobenzene [cytosol] <-> HCO3- [extracellular] + histamine [cytosol] + S-glutathionyl-2-4-dinitrobenzene [extracellular] | several | - | SLCO1A2 and SLCO1B3 | 14579113
HMR_4435 | HCO3- [cytosol] + histamine [extracellular] + S-glutathionyl-ethacrynic acid [cytosol] <-> HCO3- [extracellular] + histamine [cytosol] + S-glutathionyl-ethacrynic acid [extracellular] | several | - | SLCO1A2 and SLCO1B3 | 14579113
HMR_6070 | HCO3- [cytosol] + lithocholate [extracellular] + S-glutathionyl-ethacrynic acid [cytosol] <-> HCO3- [extracellular] + lithocholate [cytosol] + S-glutathionyl-ethacrynic acid [extracellular] | several | - | SLCO1A2 and SLCO1B3 | 11076394, 11076396, 14579113
HMR_6072 | HCO3- [cytosol] + S-glutathionyl-2-4-dinitrobenzene [cytosol] + taurolithocholate [extracellular] <-> HCO3- [extracellular] + S-glutathionyl-2-4-dinitrobenzene [extracellular] + taurolithocholate [cytosol] | several | - | SLCO1A2 and SLCO1B3 | 11076394, 11076396, 14579113
HMR_6073 | HCO3- [cytosol] + S-glutathionyl-ethacrynic acid [cytosol] + taurolithocholate [extracellular] <-> HCO3- [extracellular] + S-glutathionyl-ethacrynic acid [extracellular] + taurolithocholate [cytosol] | several | - | SLCO1A2 and SLCO1B3 | 11076394, 11076396, 14579113
HMR_6075 | glycolithocholate [extracellular] + HCO3- [cytosol] + S-glutathionyl-2-4-dinitrobenzene [cytosol] <-> glycolithocholate [cytosol] + HCO3- [extracellular] + S-glutathionyl-2-4-dinitrobenzene [extracellular] | several | - | SLCO1A2 and SLCO1B3 | 11076394, 11076396, 14579113
HMR_6076 | glycolithocholate [extracellular] + HCO3- [cytosol] + S-glutathionyl-ethacrynic acid [cytosol] <-> glycolithocholate [cytosol] + HCO3- [extracellular] + S-glutathionyl-ethacrynic acid [extracellular] | several | - | SLCO1A2 and SLCO1B3 | 11076394, 11076396, 14579113
HMR_6078 | HCO3- [cytosol] + S-glutathionyl-2-4-dinitrobenzene [cytosol] + ursodeoxycholate [extracellular] <-> HCO3- [extracellular] + S-glutathionyl-2-4-dinitrobenzene [extracellular] + ursodeoxycholate [cytosol] | several | - | SLCO1A2 and SLCO1B3 | 11076394, 11076396, 14579113
HMR_6079 | HCO3- [cytosol] + S-glutathionyl-ethacrynic acid [cytosol] + ursodeoxycholate [extracellular] <-> HCO3- [extracellular] + S-glutathionyl-ethacrynic acid [extracellular] + ursodeoxycholate [cytosol] | several | - | SLCO1A2 and SLCO1B3 | 11076394, 11076396, 14579113
HMR_6081 | HCO3- [cytosol] + S-glutathionyl-2-4-dinitrobenzene [cytosol] + tauroursodeoxycholate [extracellular] <-> HCO3- [extracellular] + S-glutathionyl-2-4-dinitrobenzene [extracellular] + tauroursodeoxycholate [cytosol] | several | - | SLCO1A2 and SLCO1B3 | 11076394, 11076396, 14579113
HMR_6082 | HCO3- [cytosol] + S-glutathionyl-ethacrynic acid [cytosol] + tauroursodeoxycholate [extracellular] <-> HCO3- [extracellular] + S-glutathionyl-ethacrynic acid [extracellular] + tauroursodeoxycholate [cytosol] | several | - | SLCO1A2 and SLCO1B3 | 11076394, 11076396, 14579113
HMR_6084 | glycoursodeoxycholate [extracellular] + HCO3- [cytosol] + S-glutathionyl-2-4-dinitrobenzene [cytosol] <-> glycoursodeoxycholate [cytosol] + HCO3- [extracellular] + S-glutathionyl-2-4-dinitrobenzene [extracellular] | several | - | SLCO1A2 and SLCO1B3 | 11076394, 11076396, 14579113
HMR_6085 | glycoursodeoxycholate [extracellular] + HCO3- [cytosol] + S-glutathionyl-ethacrynic acid [cytosol] <-> glycoursodeoxycholate [cytosol] + HCO3- [extracellular] + S-glutathionyl-ethacrynic acid [extracellular] | several | - | SLCO1A2 and SLCO1B3 | 11076394, 11076396, 14579113
HMR_6087 | HCO3- [cytosol] + S-glutathionyl-2-4-dinitrobenzene [cytosol] + sulfoglycolithocholate [extracellular] <-> HCO3- [extracellular] + S-glutathionyl-2-4-dinitrobenzene [extracellular] + sulfoglycolithocholate [cytosol] | several | - | SLCO1A2 and SLCO1B3 | 11076394, 11076396, 14579113
HMR_6088 | HCO3- [cytosol] + S-glutathionyl-ethacrynic acid [cytosol] + sulfoglycolithocholate [extracellular] <-> HCO3- [extracellular] + S-glutathionyl-ethacrynic acid [extracellular] + sulfoglycolithocholate [cytosol] | several | - | SLCO1A2 and SLCO1B3 | 11076394, 11076396, 14579113
HMR_6090 | HCO3- [cytosol] + S-glutathionyl-2-4-dinitrobenzene [cytosol] + sulfotaurolithocholate [extracellular] <-> HCO3- [extracellular] + S-glutathionyl-2-4-dinitrobenzene [extracellular] + sulfotaurolithocholate [cytosol] | several | - | SLCO1A2 and SLCO1B3 | 11076394, 11076396, 14579113
HMR_6091 | HCO3- [cytosol] + S-glutathionyl-ethacrynic acid [cytosol] + sulfotaurolithocholate [extracellular] <-> HCO3- [extracellular] + S-glutathionyl-ethacrynic acid [extracellular] + sulfotaurolithocholate [cytosol] | several | - | SLCO1A2 and SLCO1B3 | 11076394, 11076396, 14579113
HMR_6093 | HCO3- [cytosol] + S-glutathionyl-2-4-dinitrobenzene [cytosol] + sulfochenodeoxycholate [extracellular] <-> HCO3- [extracellular] + S-glutathionyl-2-4-dinitrobenzene [extracellular] + sulfochenodeoxycholate [cytosol] | several | - | SLCO1A2 and SLCO1B3 | 11076394, 11076396, 14579113
HMR_6094 | HCO3- [cytosol] + S-glutathionyl-ethacrynic acid [cytosol] + sulfochenodeoxycholate [extracellular] <-> HCO3- [extracellular] + S-glutathionyl-ethacrynic acid [extracellular] + sulfochenodeoxycholate [cytosol] | several | - | SLCO1A2 and SLCO1B3 | 11076394, 11076396, 14579113
HMR_6097 | GSH [cytosol] + HCO3- [cytosol] + thyroxine [extracellular] <-> GSH [extracellular] + HCO3- [extracellular] + thyroxine [cytosol] | several | - | SLCO1A2 and SLCO1B3 | 11076394, 11076396, 14579113
HMR_6100 | GSH [cytosol] + HCO3- [cytosol] + reverse triiodthyronine [extracellular] <-> GSH [extracellular] + HCO3- [extracellular] + reverse triiodthyronine [cytosol] | several | - | SLCO1A2 and SLCO1B3 | 11076394, 11076396, 14579113
HMR_6102 | GSH [cytosol] + HCO3- [cytosol] + prostaglandin E2 [extracellular] <-> GSH [extracellular] + HCO3- [extracellular] + prostaglandin E2 [cytosol] | several | - | SLCO1A2 and SLCO1B3 | 11076394, 11076396, 14579113
HMR_6103 | GSH [cytosol] + HCO3- [cytosol] + leukotriene C4 [extracellular] <-> GSH [extracellular] + HCO3- [extracellular] + leukotriene C4 [cytosol] | several | - | SLCO1B1 | 11076394, 11076396, 14579113
HMR_6104 | bilirubin-bisglucuronoside [extracellular] + GSH [cytosol] + HCO3- [cytosol] <-> bilirubin-bisglucuronoside [cytosol] + GSH [extracellular] + HCO3- [extracellular] | several | - | SLCO1B1 | 11076394, 11076396, 14579113
HMR_6136 | bilirubin-bisglucuronoside [extracellular] + glutathionyl-leukotriene C4 [cytosol] + HCO3- [cytosol] <-> bilirubin-bisglucuronoside [cytosol] + glutathionyl-leukotriene C4 [extracellular] + HCO3- [extracellular] | several | - | SLCO1B1 | 14579113, 11076396
HMR_6137 | bilirubin-bisglucuronoside [extracellular] + HCO3- [cytosol] + S-glutathionyl-2-4-dinitrobenzene [cytosol] <-> bilirubin-bisglucuronoside [cytosol] + HCO3- [extracellular] + S-glutathionyl-2-4-dinitrobenzene [extracellular] | several | - | SLCO1B1 | 14579113, 11076396
HMR_6250 | bilirubin-bisglucuronoside [cytosol] <-> bilirubin-bisglucuronoside [extracellular] | several | - | SLC22A10 | 12883891, 12856180, 11023036, 1554704, 18021224, 4553030, 793184, 8725559, 8781017, 12739169
HMR_6105 | GSH [cytosol] + HCO3- [cytosol] + thromboxane B2 [extracellular] <-> GSH [extracellular] + HCO3- [extracellular] + thromboxane B2 [cytosol] | several | - | SLCO1B1 | 11076394, 11076396, 14579113
HMR_6106 | GSH [cytosol] + HCO3- [cytosol] + leukotriene E4 [extracellular] <-> GSH [extracellular] + HCO3- [extracellular] + leukotriene E4 [cytosol] | several | - | SLCO1B1 | 11076394, 11076396, 14579113
HMR_6107 | bilirubin-monoglucuronoside [extracellular] + GSH [cytosol] + HCO3- [cytosol] <-> bilirubin-monoglucuronoside [cytosol] + GSH [extracellular] + HCO3- [extracellular] | several | - | SLCO1B1 | 11076394, 11076396, 14579113
HMR_6160 | bilirubin-monoglucuronoside [extracellular] + glutathionyl-leukotriene C4 [cytosol] + HCO3- [cytosol] <-> bilirubin-monoglucuronoside [cytosol] + glutathionyl-leukotriene C4 [extracellular] + HCO3- [extracellular] | several | - | SLCO1B1 | 14579113, 11076396
HMR_6161 | bilirubin-monoglucuronoside [extracellular] + HCO3- [cytosol] + S-glutathionyl-2-4-dinitrobenzene [cytosol] <-> bilirubin-monoglucuronoside [cytosol] + HCO3- [extracellular] + S-glutathionyl-2-4-dinitrobenzene [extracellular] | several | - | SLCO1B1 | 14579113, 11076396
HMR_6162 | bilirubin-monoglucuronoside [extracellular] + HCO3- [cytosol] + S-glutathionyl-ethacrynic acid [cytosol] <-> bilirubin-monoglucuronoside [cytosol] + HCO3- [extracellular] + S-glutathionyl-ethacrynic acid [extracellular] | several | - | SLCO1B1 | 14579113, 11076396
Glucuronidated Compound Transport | bilirubin-monoglucuronoside [cytosol] <-> bilirubin-monoglucuronoside [endoplasmic reticulum] | several | - | - | -
HMR_6112 | HCO3- [cytosol] + S-glutathionyl-2-4-dinitrobenzene [cytosol] + thyroxine [extracellular] <-> HCO3- [extracellular] + S-glutathionyl-2-4-dinitrobenzene [extracellular] + thyroxine [cytosol] | several | - | SLCO1A2 and SLCO1B3 | 14579113, 11076396
HMR_6113 | HCO3- [cytosol] + S-glutathionyl-ethacrynic acid [cytosol] + thyroxine [extracellular] <-> HCO3- [extracellular] + S-glutathionyl-ethacrynic acid [extracellular] + thyroxine [cytosol] | several | - | SLCO1A2 and SLCO1B3 | 14579113, 11076396
HMR_6115 | HCO3- [cytosol] + S-glutathionyl-2-4-dinitrobenzene [cytosol] + triiodothyronine [extracellular] <-> HCO3- [extracellular] + S-glutathionyl-2-4-dinitrobenzene [extracellular] + triiodothyronine [cytosol] | several | - | SLCO1A2 and SLCO1B3 | 14579113, 11076396
HMR_6116 | HCO3- [cytosol] + S-glutathionyl-ethacrynic acid [cytosol] + triiodothyronine [extracellular] <-> HCO3- [extracellular] + S-glutathionyl-ethacrynic acid [extracellular] + triiodothyronine [cytosol] | several | - | SLCO1A2 and SLCO1B3 | 14579113, 11076396
HMR_6118 | HCO3- [cytosol] + reverse triiodthyronine [extracellular] + S-glutathionyl-2-4-dinitrobenzene [cytosol] <-> HCO3- [extracellular] + reverse triiodthyronine [cytosol] + S-glutathionyl-2-4-dinitrobenzene [extracellular] | several | - | SLCO1A2 and SLCO1B3 | 14579113, 11076396
HMR_6119 | HCO3- [cytosol] + reverse triiodthyronine [extracellular] + S-glutathionyl-ethacrynic acid [cytosol] <-> HCO3- [extracellular] + reverse triiodthyronine [cytosol] + S-glutathionyl-ethacrynic acid [extracellular] | several | - | SLCO1A2 and SLCO1B3 | 14579113, 11076396
HMR_6121 | HCO3- [cytosol] + prostaglandin E2 [extracellular] + S-glutathionyl-2-4-dinitrobenzene [cytosol] <-> HCO3- [extracellular] + prostaglandin E2 [cytosol] + S-glutathionyl-2-4-dinitrobenzene [extracellular] | several | - | SLCO1A2 and SLCO1B3 | 14579113, 11076396
HMR_6122 | HCO3- [cytosol] + prostaglandin E2 [extracellular] + S-glutathionyl-ethacrynic acid [cytosol] <-> HCO3- [extracellular] + prostaglandin E2 [cytosol] + S-glutathionyl-ethacrynic acid [extracellular] | several | - | SLCO1A2 and SLCO1B3 | 14579113, 11076396
HMR_6127 | HCO3- [cytosol] + leukotriene C4 [extracellular] + S-glutathionyl-2-4-dinitrobenzene [cytosol] <-> HCO3- [extracellular] + leukotriene C4 [cytosol] + S-glutathionyl-2-4-dinitrobenzene [extracellular] | several | - | SLCO1B1 | 14579113, 11076396
HMR_6128 | HCO3- [cytosol] + leukotriene C4 [extracellular] + S-glutathionyl-ethacrynic acid [cytosol] <-> HCO3- [extracellular] + leukotriene C4 [cytosol] + S-glutathionyl-ethacrynic acid [extracellular] | several | - | SLCO1B1 | 14579113, 11076396
HMR_6134 | dehydroepiandrosterone sulfate [extracellular] + HCO3- [cytosol] + S-glutathionyl-2-4-dinitrobenzene [cytosol] <-> dehydroepiandrosterone sulfate [cytosol] + HCO3- [extracellular] + S-glutathionyl-2-4-dinitrobenzene [extracellular] | several | - | SLCO1B1 | 14579113, 11076396
HMR_6135 | dehydroepiandrosterone sulfate [extracellular] + HCO3- [cytosol] + S-glutathionyl-ethacrynic acid [cytosol] <-> dehydroepiandrosterone sulfate [cytosol] + HCO3- [extracellular] + S-glutathionyl-ethacrynic acid [extracellular] | several | - | SLCO1B1 | 14579113, 11076396
HMR_7951 | dehydroepiandrosterone sulfate [cytosol] <-> dehydroepiandrosterone sulfate [endoplasmic reticulum] | several | - | - | -
HMR_6139 | glutathionyl-leukotriene C4 [cytosol] + HCO3- [cytosol] + LTD4 [extracellular] <-> glutathionyl-leukotriene C4 [extracellular] + HCO3- [extracellular] + LTD4 [cytosol] | several | - | SLCO1B1 | 14579113, 11076396
HMR_6142 | 20-hydroxy-arachidonate [cytosol] + glutathionyl-leukotriene C4 [extracellular] + HCO3- [extracellular] <-> 20-hydroxy-arachidonate [extracellular] + glutathionyl-leukotriene C4 [cytosol] + HCO3- [cytosol] | several | - | SLCO1B1 | 14579113, 11076396
HMR_6143 | 20-hydroxy-arachidonate [cytosol] + HCO3- [extracellular] + S-glutathionyl-2-4-dinitrobenzene [extracellular] <-> 20-hydroxy-arachidonate [extracellular] + HCO3- [cytosol] + S-glutathionyl-2-4-dinitrobenzene [cytosol] | several | - | SLCO1B1 | 14579113, 11076396
HMR_6144 | 20-hydroxy-arachidonate [cytosol] + HCO3- [extracellular] + S-glutathionyl-ethacrynic acid [extracellular] <-> 20-hydroxy-arachidonate [extracellular] + HCO3- [cytosol] + S-glutathionyl-ethacrynic acid [cytosol] | several | - | SLCO1B1 | 14579113, 11076396
HMR_6220 | 20-hydroxy-arachidonate [cytosol] + GSH [extracellular] + HCO3- [extracellular] <-> 20-hydroxy-arachidonate [extracellular] + GSH [cytosol] + HCO3- [cytosol] | several | - | SLCO2A1 | 11076394, 11076396, 14579113
HMR_6252 | 20-hydroxy-arachidonate [cytosol] <-> 20-hydroxy-arachidonate [extracellular] | several | - | - | 12883891, 12856180, 11023036, 1554704, 18021224, 4553030, 793184, 8725559, 8781017, 12739169
HMR_5442 | ATP [cytosol] + GSH [cytosol] + H2O [cytosol] -> ADP [cytosol] + GSH [extracellular] + H+ [cytosol] + Pi [cytosol] | several | - | ABCC5 | -
HMR_6214 | GSH [cytosol] + HCO3- [cytosol] + noradrenaline [extracellular] <-> GSH [extracellular] + HCO3- [extracellular] + noradrenaline [cytosol] | several | - | SLCO1A2 and SLCO1B3 | 14579113
HMR_6215 | GSH [cytosol] + HCO3- [cytosol] + serotonin [extracellular] <-> GSH [extracellular] + HCO3- [extracellular] + serotonin [cytosol] | several | - | SLCO1A2 and SLCO1B3 | 14579113
HMR_6219 | GSH [cytosol] + HCO3- [cytosol] + LTD4 [extracellular] <-> GSH [extracellular] + HCO3- [extracellular] + LTD4 [cytosol] | several | - | SLCO2A1 | 11076394, 11076396, 14579113
HMR_6221 | GSH [cytosol] + HCO3- [cytosol] + leukotriene A4 [extracellular] <-> GSH [extracellular] + HCO3- [extracellular] + leukotriene A4 [cytosol] | several | - | SLCO2A1 | 11076394, 11076396, 14579113
HMR_6222 | GSH [cytosol] + HCO3- [cytosol] + leukotriene B4 [extracellular] <-> GSH [extracellular] + HCO3- [extracellular] + leukotriene B4 [cytosol] | several | - | SLCO2A1 | 11076394, 11076396, 14579113
HMR_6223 | GSH [cytosol] + HCO3- [cytosol] + leukotriene F4 [extracellular] <-> GSH [extracellular] + HCO3- [extracellular] + leukotriene F4 [cytosol] | several | - | SLCO2A1 | 11076394, 11076396, 14579113
HMR_6224 | GSH [cytosol] + HCO3- [cytosol] + prostaglandin A1 [extracellular] <-> GSH [extracellular] + HCO3- [extracellular] + prostaglandin A1 [cytosol] | several | - | SLCO2A1 | 11076394, 11076396, 14579113

Subsystem: Transport reactions